One subsystem of Lactobacillus salivarius SMXD51 (Tjmoutinho/Lactobacillus), a genome-scale metabolic model of Ligilactobacillus salivarius SMXD51: 4 reactions and 3 genes.
The model file names no subsystems; reactions are grouped by the subsystem or pathway that their identifiers have in BiGG, VMH, KEGG or MetaCyc, so a group may be only a fragment of its pathway.

1. rxn04779, EC 3.5.4.-
   H2O + H+ + Cyromazine <=> NH3 + N-Cyclopropylammeline  (cytosol)
   Genes: 1108963_._3_._peg_._1674

2. rxn04780, EC 3.5.4.-
   H2O + H+ + N-Cyclopropylammeline <=> NH3 + N-Cyclopropylammelide  (cytosol)
   Genes: 1108963_._3_._peg_._1674

3. rxn04781, EC 3.5.4.-
   H2O + H+ + N-Cyclopropylammelide <=> Cyanuric acid + Cyclopropylamine  (cytosol)
   Genes: 1108963_._3_._peg_._1674

4. biuret amidohydrolase, EC 3.5.1.84
   H2O + Biuret <=> NH3 + Allophanate  (cytosol)
   Genes: 1108963_._3_._peg_._1643 or 1108963_._3_._peg_._317

Subsystem: Atrazine degradation